Pathway: Carbapenem biosynthesis - Thermotoga maritima Tma200
KEGG pathway tmx00332
Organism: Thermotoga maritima Tma200 (Prokaryotes > Bacteria > Thermotogota > Thermotoga)
The steps and any description are KEGG's general ones. This genome's genes are matched to them by orthology.
Class: Metabolism > Biosynthesis of other secondary metabolites

[Reactions]
* L-Glutamate => L-Glutamyl 5-phosphate. ATP + L-Glutamate <=> ADP + L-Glutamyl 5-phosphate (R00239, EC 2.7.2.11). Catalysed by glutamate 5-kinase: THMC_0301.
* L-Glutamyl 5-phosphate => L-Glutamate 5-semialdehyde. L-Glutamate 5-semialdehyde + Orthophosphate + NADP+ <=> L-Glutamyl 5-phosphate + NADPH + H+ (R03313, EC 1.2.1.41). Catalysed by glutamate-5-semialdehyde dehydrogenase: proA (THMC_0300).
